One subsystem of SRR9274903.asm1 (Gibbons-Lab/2021_microbiome_course_data), a genome-scale metabolic model of an organism or community that the file does not name: 16 reactions and 25 genes.
The model file names no subsystems; reactions are grouped by the subsystem or pathway that their identifiers have in BiGG, VMH, KEGG or MetaCyc, so a group may be only a fragment of its pathway.

- 3-Sulfino-L-alanine + 2-Oxoglutarate + H+ <=> 3-Sulfinopyruvate + L-Glutamate in the cytosol. 3-sulfino-alanine transaminase (irreversible) (EC 2.6.1.1), encoded by k141_476_63 or k141_525_30. MetaNetX MNXR94980.
- Cys Gly + H2O => L-Cysteine + Glycine in the cytosol. Alanyl aminopeptidase (cys-gly) (EC 3.4.11.1, 3.4.11.2, 3.4.11.23, 3.4.13.-, 3.4.13.18), encoded by k141_379_75 or k141_819_27 or k141_939_35 or (k141_441_58 and k141_801_137). Rhea 28783, 28784; KEGG R00899; MetaNetX MNXR95828.
- L-Cysteine + H2O => Hydrogen sulfide + Ammonium + Pyruvate in the cytosol. Cysteine Desulfhydrase (EC 4.4.1.1, 4.4.1.28, 4.4.1.8), encoded by k141_1102_108 or k141_331_110 or k141_379_13 or k141_819_7 or k141_939_124. Rhea 24931, 24932; KEGG R00782; MetaNetX MNXR96994.
- O-Acetyl-L-serine + Hydrogen sulfide => Acetate + L-Cysteine + H+ in the cytosol. Cysteine synthase (EC 2.5.1.47, 2.5.1.65), encoded by k141_256_129 or k141_379_13 or k141_765_48. Rhea 14829, 14830; KEGG R00897; MetaNetX MNXR97007.
- 2-Oxoglutarate + L-Cysteine => L-Glutamate + Mercaptopyruvate in the cytosol. Cysteine transaminase (EC 2.6.1.1, 2.6.1.3), encoded by k141_476_63 or k141_525_30 or k141_953_32. Rhea 17441, 17442; KEGG R00895, R00896; MetaNetX MNXR96990.
- O-Acetyl-L-serine + Hydrogen sulfide => Acetate + L-Cysteine + H+ in the cytosol. Cysteine synthase (EC 2.5.1.47, 2.5.1.65), encoded by k141_256_129. Rhea 14829, 14830; KEGG R00897; MetaNetX MNXR97007.
- 3-Sulfino-L-alanine + 2-Oxoglutarate + H+ => 3-Sulfinopyruvate + L-Glutamate in the cytosol. ASPA2, encoded by k141_476_63.
- ATP + GTP + H2O + Sulfate => Adenosine 5'-phosphosulfate + GDP + Phosphate + Diphosphate in the cytosol. Sulfate adenyltransferase (EC 2.7.7.4), encoded by k141_331_192 and k141_331_193. MetaNetX MNXR104241.
- Adenosine 5'-phosphosulfate + ATP => ADP + H+ + 3'-Phosphoadenylyl sulfate in the cytosol. Adenylyl-sulfate kinase (EC 2.7.1.25), encoded by k141_331_191 or k141_331_193 or (k141_331_192 and k141_331_193). Rhea 24152, 24153; KEGG R00509; MetaNetX MNXR95159.
- 3'-Phosphoadenylyl sulfate + Reduced thioredoxin => 2 H+ + Adenosine 3',5'-bisphosphate + Sulfite + Oxidized thioredoxin in the cytosol. Phosphoadenylyl-sulfate reductase (thioredoxin) (EC 1.8.4.8), encoded by k141_331_120 or k141_623_85. KEGG R02021; MetaNetX MNXR102376.
- H2O + Adenosine 3',5'-bisphosphate => AMP + Phosphate in the cytosol. 3',5'-bisphosphate nucleotidase (EC 3.1.3.7, 3.1.3.97), encoded by k141_331_189. Rhea 10040, 10041; KEGG R00188; MetaNetX MNXR96321.
- 5 H+ + 3 NADPH + Sulfite => 3 H2O + Hydrogen sulfide + 3 NADP+ in the cytosol. Sulfite reductase (NADPH2) (EC 1.8.1.2), encoded by k141_540_38 or k141_765_10. Rhea 13801, 13802; KEGG R00858; MetaNetX MNXR104650.
- Acetyl-CoA + L-Serine <=> O-Acetyl-L-serine + CoA in the cytosol. Serine O-acetyltransferase (EC 2.3.1.30), encoded by k141_256_130 or k141_786_47. Rhea 24560, 24561; KEGG R00586; MetaNetX MNXR104275.
- O-Acetyl-L-serine + Reduced thioredoxin + Thiosulfate => Acetate + L-Cysteine + H+ + Sulfite + Oxidized thioredoxin in the cytosol. Cysteine synthase  Thiosulfate (EC 2.5.1.47, 2.5.1.49, 4.2.99.8), encoded by k141_256_129 or k141_379_13. KEGG R04859; MetaNetX MNXR95636.
- O-Acetyl-L-serine + Thiosulfate => Acetate + S-Sulfo-L-cysteine in the cytosol. O-acetyl-L-serine sulfhydrylase (EC 2.5.1.47), encoded by k141_256_129 or k141_819_7. Rhea 30891, 30892; KEGG R03132; MetaNetX MNXR95415.
- 2 Reduced glutathione + S-Sulfo-L-cysteine => L-Cysteine + Oxidized glutathione + H+ + Sulfite in the cytosol. S-sulfo-L-cysteine sulfite lyase, no gene assigned. MetaNetX MNXR104299.

Subsystem: Cysteine Metabolism